RNA degradation - Pseudoalteromonas sp. PS1M3
KEGG pathway psps03018
Organism: Pseudoalteromonas sp. PS1M3 (Prokaryotes > Bacteria > other Gammaproteobacteria > Pseudoalteromonas)
Genes are placed on KEGG's reference pathway by orthology. The organism may not use every step.
Only part of this genome's gene assignments is listed here.
Class: Genetic Information Processing > Folding, sorting and degradation

Genes:
* ppk (PS1M3_29310): polyphosphate kinase [K00937; EC 2.7.4.1]
* pnp (PS1M3_21350): polyribonucleotide nucleotidyltransferase [K00962; EC 2.7.7.8]
* pcnB (PS1M3_24980): poly(A) polymerase [K00970; EC 2.7.7.19]
* eno (PS1M3_23600): enolase 1/2/3 [K01689; EC 4.2.1.11]
* rho (PS1M3_31270): transcription termination factor Rho [K03628]
* hfq (PS1M3_29710): host factor-I protein [K03666]
* rhlB (PS1M3_31250): ATP-dependent RNA helicase RhlB [K03732; EC 5.6.2.7]
* dnaK (PS1M3_36820): molecular chaperone DnaK [K04043]
* groEL (PS1M3_29830): chaperonin GroEL [K04077; EC 5.6.1.7]
* deaD (PS1M3_21480): ATP-dependent RNA helicase DeaD [K05592; EC 5.6.2.7]
* rne (PS1M3_12320): ribonuclease E [K08300; EC 3.1.26.12]
* rppH (PS1M3_23580): putative (di)nucleoside polyphosphate hydrolase [K08311; EC 3.6.1.-]
* rnr (PS1M3_05670): ribonuclease R [K12573; EC 3.1.13.1]
